One subsystem of 568703.30 (emmamglass/ProbioticsAndWomensHealth), a genome-scale metabolic model of Lacticaseibacillus rhamnosus GG: 6 reactions and 9 genes.
The model file names no subsystems; reactions are grouped by the subsystem or pathway that their identifiers have in BiGG, VMH, KEGG or MetaCyc, so a group may be only a fragment of its pathway.
Identifiers like lrh:LGG_01348 are KEGG genes, often of other species, which seem to stand in for this genome's matching genes.

reaction | equation | compartment | EC | gene rule | PMID
4-Carboxymuconolactone carboxy-lyase | 4-Carboxymuconolactone + H+ => CO2 + 3-oxoadipate-enol-lactone | cytosol | 4.1.1.44 | lrh:LGG_01348 or lrg:LRHM_1177 or aui:APT62_03570 | -
4-Carboxymethylbut-3-en-4-olide enol-lactonohydrolase | 3-oxoadipate-enol-lactone + H2O <=> 3-Oxoadipate + H+ | cytosol | 3.1.1.24 | pyg:AWM70_15485 or hje:HacjB3_11895 or cted:CTEST_00110 | -
Catechol:oxygen 2,3-oxidoreductase(decyclizing) | Catechol + O2 => 2-Hydroxymuconic semialdehyde + H+ | cytosol | 1.13.11.2 | lrh:LGG_01166 | -
2,3-dihydroxybenzenesulfonate 2,3-dioxygenase | 3-Sulfocatechol + H2O + O2 => 2 H+ + Sulfite + 2-Hydroxymuconate | cytosol | 1.13.11.2 | lrh:LGG_01166 | -
4-oxalocrotonate tautomerase | 2-Hydroxymuconate <=> 4-Oxalocrotonate | cytosol | 5.3.2.-, 5.3.2.6 | lrg:LRHM_1445 | -
2,5-Dihydro-5-oxofuran-2-acetate lyase (decyclizing) | cis,cis-Muconate + H+ <=> (+)-Muconolactone | cytosol | 5.5.1.1 | psuu:Psuf_018500 | -

Subsystem: Benzoate degradation